# RNA degradation - Agrobacterium sp. 13-2099-1-2
KEGG pathway agrz03018
Organism: Agrobacterium sp. 13-2099-1-2 (Prokaryotes > Bacteria > Alphaproteobacteria > Agrobacterium)
The steps and any description are KEGG's general ones. This genome's genes are matched to them by orthology.
Class: Genetic Information Processing > Folding, sorting and degradation

Genes
A6U84_11680: RNA pyrophosphohydrolase [K08311; EC 3.6.1.-]
A6U84_04850: Rne/Rng family ribonuclease [K08300; EC 3.1.26.12]
eno (A6U84_05125): (GenBank) phosphopyruvate hydratase [K01689; EC 4.2.1.11]
pnp (A6U84_12380): (GenBank) polyribonucleotide nucleotidyltransferase [K00962; EC 2.7.7.8]
A6U84_09420: DEAD/DEAH box helicase [K11927; EC 5.6.2.7]
rnr (A6U84_04675): (GenBank) ribonuclease R [K12573; EC 3.1.13.1]
A6U84_19520: DEAD/DEAH box helicase [K05592; EC 5.6.2.7]
recQ (A6U84_12285): (GenBank) DNA helicase RecQ [K03654; EC 5.6.2.4]
rho (A6U84_11980): (GenBank) transcription termination factor Rho [K03628]
A6U84_04600: ribonuclease J [K12574; EC 3.1.-.-]
dnaK (A6U84_12565): (GenBank) molecular chaperone DnaK [K04043]
groL (A6U84_01540): (GenBank) chaperonin GroEL [K04077; EC 5.6.1.7]
hfq (A6U84_05235): (GenBank) RNA chaperone Hfq [K03666]
A6U84_03925: RNA degradosome polyphosphate kinase [K00937; EC 2.7.4.1]
ppk2 (A6U84_00465): (GenBank) polyphosphate kinase 2 [K22468; EC 2.7.4.34]
A6U84_09025: CCA tRNA nucleotidyltransferase [K00970; EC 2.7.7.19]
